Path2Models BMID000000142112: Propanoate metabolism
Organism: Geitlerinema sp. PCC 7407
8 reactions and 10 genes.
The model assigns no subsystems; reactions are grouped by the KEGG pathway of their KEGG reaction, so a group may be only a fragment of its pathway. Arrows are two-way because the pipeline did not curate directions.

- H(+) + malonyl-CoA(5-) + ADP + phosphate <-> acetyl-CoA(4-) + ATP + bicarbonate in the intracellular. Acetyl-CoA:carbon-dioxide ligase (ADP-forming) (EC 6.4.1.2), encoded by GEI7407_1277 or GEI7407_1478 or GEI7407_1566 or GEI7407_2648. KEGG R00742.
- (2S,3R)-3-hydroxybutane-1,2,3-tricarboxylate <-> (Z)-but-2-ene-1,2,3-tricarboxylate + H2O in the intracellular. (2S,3R)-3-Hydroxybutane-1,2,3-tricarboxylate hydro-lyase (EC 4.2.1.99), encoded by GEI7407_1498. KEGG R04425.
- H(+) + AMP + propionyl-CoA(4-) <-> CoA + propanoyl-AMP(1-) in the intracellular. Propionyladenylate:CoA propionyltransferase (EC 6.2.1.1, 6.2.1.17), encoded by GEI7407_3086. KEGG R00926.
- H(+) + ATP + propionate <-> diphosphate(3-) + propanoyl-AMP(1-) in the intracellular. ATP:propanoate adenylyltransferase (EC 2.8.3.1, 6.2.1.1, 6.2.1.17), encoded by GEI7407_3086. KEGG R01354.
- ATP + propionate <-> propanoyl phosphate + ADP in the intracellular. ATP:propanoate phosphotransferase (EC 2.7.2.1, 2.7.2.15), encoded by GEI7407_0479. KEGG R01353.
- H(+) + NADH(2-) + 2-oxobutanoate <-> 2-hydroxybutyrate + NAD(+) in the intracellular. 2-Hydroxybutyrate:NAD+ oxidoreductase (EC 1.1.1.27), encoded by GEI7407_1384. KEGG R01000.
- ADP + phosphate + succinyl-CoA(5-) <-> CoA + succinate(2-) + ATP in the intracellular. Succinate:CoA ligase (ADP-forming) (EC 6.2.1.4, 6.2.1.5), encoded by GEI7407_0429 or GEI7407_0430. KEGG R00405.
- H(+) + CoA + succinate(2-) + GTP <-> GDP(2-) + phosphate + succinyl-CoA(5-) in the intracellular. Succinate:CoA ligase (GDP-forming) (EC 6.2.1.4), encoded by GEI7407_0429 or GEI7407_0430. KEGG R00432.